Cardiolipin Biosynthesis CL(16:0/22:5(7Z,10Z,13Z,16Z,19Z)/18:1(9Z)/16:1(9Z)) (SMP0208022)

Organism: Homo sapiens
Category: Metabolic

Description
Cardiolipin (CL) is an important component of the inner mitochondrial membrane where it constitutes about 20% of the total lipid composition. It is essential for the optimal function of numerous enzymes that are involved in mitochondrial energy metabolism (Wikipedia). Cardiolipin biosynthesis occurs mainly in the mitochondria, but there also exists an alternative synthesis route for CDP-diacylglycerol that takes place in the endoplasmic reticulum. This second route may supplement this pathway. All membrane-localized enzymes are coloured dark green in the image. First, dihydroxyacetone phosphate (or glycerone phosphate) from glycolysis is used by the cytosolic enzyme glycerol-3-phosphate dehydrogenase [NAD(+)] to synthesize sn-glycerol 3-phosphate. Second, the mitochondrial outer membrane enzyme glycerol-3-phosphate acyltransferase esterifies an acyl-group to the sn-1 position of sn-glycerol 3-phosphate to form 1-acyl-sn-glycerol 3-phosphate (lysophosphatidic acid or LPA). Third, the enzyme 1-acyl-sn-glycerol-3-phosphate acyltransferase converts LPA into phosphatidic acid (PA or 1,2-diacyl-sn-glycerol 3-phosphate) by esterifying an acyl-group to the sn-2 position of the glycerol backbone. PA is then transferred to the inner mitochondrial membrane to continue cardiolipin synthesis. Fourth, magnesium-dependent phosphatidate cytidylyltransferase catalyzes the conversion of PA into CDP-diacylglycerol. Fifth, CDP-diacylglycerol--glycerol-3-phosphate 3-phosphatidyltransferase synthesizes phosphatidylglycerophosphate (PGP). Sixth, phosphatidylglycerophosphatase and protein-tyrosine phosphatase dephosphorylates PGP to form phosphatidylglycerol (PG). Last, cardiolipin synthase catalyzes the synthesis of cardiolipin by transferring a phosphatidyl group from a second CDP-diacylglycerol to PG. It requires a divalent metal cation cofactor.

Proteins
Glycerol-3-phosphate dehydrogenase [NAD(+)], cytoplasmic (GPD1, P21695); 1-Acyl-sn-glycerol-3-phosphate acyltransferase epsilon (AGPAT5, Q9NUQ2); Phosphatidate cytidylyltransferase 2 (CDS2, O95674); CDP-diacylglycerol--glycerol-3-phosphate 3-phosphatidyltransferase, mitochondrial (PGS1, Q32NB8); Phosphatidylglycerophosphatase and protein-tyrosine phosphatase 1 (PTPMT1, Q8WUK0); Cardiolipin synthase (CRLS1, Q9UJA2); Glycerol-3-phosphate acyltransferase

Genes in the diagram
GPAM

Metabolites
CDP-DG(16:0/22:5(7Z,10Z,13Z,16Z,19Z)); CDP-DG(18:1(9Z)/16:1(9Z)); Clupanodonoyl-CoA; Coenzyme A; Cytidine monophosphate; Cytidine triphosphate; Dihydroxyacetone phosphate; Glycerol 3-phosphate; Hydrogen Ion; LysoPA(16:0/0:0); NAD; NADH; PA(16:0/22:5(7Z,10Z,13Z,16Z,19Z)); PG(16:0/16:0); PGP(16:0/22:5(7Z,10Z,13Z,16Z,19Z)); Phosphate; Pyrophosphate; Water

Reactions among these elements
1. Dihydroxyacetone phosphate + NADH => Glycerol 3-phosphate + NAD; catalysed by Glycerol-3-phosphate dehydrogenase [NAD(+)], cytoplasmic (GPD1)
2. LysoPA(16:0/0:0) + Clupanodonoyl-CoA => PA(16:0/22:5(7Z,10Z,13Z,16Z,19Z)) + Coenzyme A; catalysed by 1-Acyl-sn-glycerol-3-phosphate acyltransferase epsilon (AGPAT5)
3. Cytidine triphosphate + PA(16:0/22:5(7Z,10Z,13Z,16Z,19Z)) => Pyrophosphate + CDP-DG(16:0/22:5(7Z,10Z,13Z,16Z,19Z)); catalysed by Phosphatidate cytidylyltransferase 2 (CDS2)
4. CDP-DG(16:0/22:5(7Z,10Z,13Z,16Z,19Z)) + Glycerol 3-phosphate => PGP(16:0/22:5(7Z,10Z,13Z,16Z,19Z)) + Cytidine monophosphate; catalysed by CDP-diacylglycerol--glycerol-3-phosphate 3-phosphatidyltransferase, mitochondrial (PGS1)

References
PMID 16678169, PMID 21173190, PMID 22409430, PMID 16460752, PMID 24549054, PMID 7772607, PMID 14702039, PMID 17974005